Organism: Homo sapiens
Category: Metabolic

Reactions and transport
1. NADH + Dihydroxyacetone phosphate + Hydrogen Ion => NAD + Glycerol 3-phosphate; catalysed by Glycerol-3-phosphate dehydrogenase [NAD(+)], cytoplasmic (GPD1)
2. gamma-Linolenoyl-CoA + Glycerol 3-phosphate => Coenzyme A + LPA(18:3(6Z,9Z,12Z)/0:0); catalysed by Glycerol-3-phosphate acyltransferase 1, mitochondrial (GPAM)
3. alpha-Linolenoyl-CoA + LPA(18:3(6Z,9Z,12Z)/0:0) => Coenzyme A + PA(18:3(6Z,9Z,12Z)/18:3(9Z,12Z,15Z)); catalysed by 1-acyl-sn-glycerol-3-phosphate acyltransferase alpha (AGPAT1)
4. Water + PA(18:3(6Z,9Z,12Z)/18:3(9Z,12Z,15Z)) => DG(18:3(6Z,9Z,12Z)/18:3(9Z,12Z,15Z)/0:0) + Phosphate; catalysed by Phosphatidate phosphatase LPIN1 (LPIN1)
5. Clupanodonoyl-CoA + DG(18:3(6Z,9Z,12Z)/18:3(9Z,12Z,15Z)/0:0) => Coenzyme A + TG(18:3(6Z,9Z,12Z)/18:3(9Z,12Z,15Z)/22:5(7Z,10Z,13Z,16Z,19Z)); catalysed by Diacylglycerol O-acyltransferase 1 (DGAT1)

Linked pathways
Glycolysis via Dihydroxyacetone phosphate

Proteins
Glycerol-3-phosphate acyltransferase 1, mitochondrial (GPAM, Q9HCL2); Glycerol-3-phosphate dehydrogenase [NAD(+)], cytoplasmic (GPD1, P21695); 1-acyl-sn-glycerol-3-phosphate acyltransferase alpha (AGPAT1, Q99943); Diacylglycerol O-acyltransferase 1 (DGAT1, O75907); Phosphatidate phosphatase LPIN1 (LPIN1, Q14693)

Metabolites
Clupanodonoyl-CoA; Coenzyme A; DG(18:3(6Z,9Z,12Z)/18:3(9Z,12Z,15Z)/0:0); Dihydroxyacetone phosphate; Glycerol 3-phosphate; Hydrogen Ion; LPA(18:3(6Z,9Z,12Z)/0:0); NAD; NADH; PA(18:3(6Z,9Z,12Z)/18:3(9Z,12Z,15Z)); Phosphate; TG(18:3(6Z,9Z,12Z)/18:3(9Z,12Z,15Z)/22:5(7Z,10Z,13Z,16Z,19Z)); Water; alpha-Linolenoyl-CoA; gamma-Linolenoyl-CoA

Summary
A triglyceride (TG, triacylglycerol, TAG, or triacylglyceride) is an ester derived from glycerol and three fatty acids. Triglycerides are the main constituents of body fat in humans and other animals, as well as vegetable fat. They are also present in the blood to enable the bidirectional transference of adipose fat and blood glucose from the liver, and are a major component of human skin oils. (Wikipedia) De novo biosynthesis of triglycerides is also known as the phosphatidic acid pathway, and it is mainly associated with the liver and adipose tissue. All membrane-localized enzymes are coloured dark green in the image. First, dihydroxyacetone phosphate (or glycerone phosphate) from glycolysis is used by the cytosolic enzyme glycerol-3-phosphate dehydrogenase [NAD(+)] to synthesize sn-glycerol 3-phosphate. Second, the mitochondrial outer membrane enzyme glycerol-3-phosphate acyltransferase esterifies an acyl-group to the sn-1 position of sn-glycerol 3-phosphate to form 1-acyl-sn-glycerol 3-phosphate (lysophosphatidic acid or LPA). The next three steps are localized to the endoplasmic reticulum membrane. The enzyme 1-acyl-sn-glycerol-3-phosphate acyltransferase converts LPA into phosphatidic acid (1,2-diacyl-sn-glycerol 3-phosphate) by esterifying an acyl-group to the sn-2 position of the glycerol backbone. Next, magnesium-dependent phosphatidate phosphatase catalyzes the conversion of phosphatidic acid into diacylglycerol. Last, the enzyme diacylglycerol O-acyltransferase synthesizes triacylglycerol from diacylglycerol and a fatty acyl-CoA.

References
PMID 18238778, PMID 21873652, PMID 16214399, PMID 8944226, PMID 24549054, PMID 7772607, PMID 14702039, PMID 17974005

Pathway: De Novo Triacylglycerol Biosynthesis TG(18:3(6Z,9Z,12Z)/18:3(9Z,12Z,15Z)/22:5(7Z,10Z,13Z,16Z,19Z)) (SMP0024664, PW025539)